iCN718 strain model 470.2671: Glycerolipid metabolism
Organism: Acinetobacter baumannii strain 470.2671
7 reactions and 10 genes.

1. D-Glyceraldehyde dehydrogenase, EC 1.2.1.3
   D-Glyceraldehyde + H2O + Nicotinamide adenine dinucleotide <=> (R)-Glycerate + 2 H+ + Nicotinamide adenine dinucleotide - reduced  (cytosol)
   Genes: ABAYE1028 or ABAYE1460 or ABAYE2333 or ABAYE2837

2. Glycerate kinase, EC 2.7.1.31
   ATP C10H12N5O13P3 + (R)-Glycerate <=> 3-Phospho-D-glycerate + ADP C10H12N5O10P2 + H+  (cytosol)
   Genes: ABAYE0849

3. Glycerol kinase, EC 2.7.1.30
   ATP C10H12N5O13P3 + Glycerol => ADP C10H12N5O10P2 + Glycerol 3-phosphate + H+  (cytosol)
   Genes: ABAYE0816

4. G3PA
   Acetyl-CoA + Glycerol 3-phosphate => 1-acyl-sn-glycerol 3-phosphate + Coenzyme A  (cytosol)
   Genes: ABAYE0397

5. TRILIP
   Triacylglycerol => 1,2-Diacyl-sn-glycerol (dihexadecanoyl, n-C16:0) + 0.041 Beta hydroxy dodecanoic acid + 0.015 Decanoic acid + 0.048 Dodecanoic acid + 0.017 Heptadecanoic acid + 0.016 Heptadecenoic acid + 0.281 Hexadecanoic acid + 0.192 Hexadecenoic acid + 0.008 Octadecanoic acid + 0.375 Octadecenoic acid + 0.003 Pentadecanoic acid + 0.003 Tetradecanoic acid  (cytosol)
   Genes: ABAYE0325 or ABAYE2810

6. DILIP
   1,2-Diacyl-sn-glycerol (dihexadecanoyl, n-C16:0) => Acylglycerol + 0.041 Beta hydroxy dodecanoic acid + 0.015 Decanoic acid + 0.048 Dodecanoic acid + 0.017 Heptadecanoic acid + 0.016 Heptadecenoic acid + 0.281 Hexadecanoic acid + 0.192 Hexadecenoic acid + 0.008 Octadecanoic acid + 0.375 Octadecenoic acid + 0.003 Pentadecanoic acid + 0.003 Tetradecanoic acid  (cytosol)
   Genes: ABAYE0325 or ABAYE2810

7. BIWLIP
   Coenzyme A + Triacylglycerol => 1,2-Diacyl-sn-glycerol (dihexadecanoyl, n-C16:0) + 0.041 Beta hydroxy dodecanoic acid + 0.015 Decanoic acid + 0.048 Dodecanoic acid + 0.017 Heptadecanoic acid + 0.016 Heptadecenoic acid + 0.281 Hexadecanoic acid + 0.192 Hexadecenoic acid + 0.008 Octadecanoic acid + 0.375 Octadecenoic acid + 0.003 Pentadecanoic acid + 0.003 Tetradecanoic acid  (cytosol)
   Genes: ABAYE0708